AGORA 1.03 Bacteroides coprophilus DSM 18228: Glycolysis/gluconeogenesis
Organism: Bacteroides coprophilus DSM 18228
25 reactions and 24 genes.

1. Acetyl Coenzyme A Synthetase (ACS), EC 6.2.1.1
   acetate + ATP + CoA → Acetyl-CoA + AMP + Diphosphate  (cytosol)
   Genes: 547042.5.peg.1817

2. pyruvate dehydrogenase (dihydrolipoamide) reversible (PDHbr), EC 2.3.1.12, 2.3.1.168
   S-Acetyldihydrolipoamide + CoA ⇌ Acetyl-CoA + dihydrolipoamide  (cytosol)

3. pyruvate dehydrogenase (dihydrolipoamide dehydrogenase) (PDHc)
   dihydrolipoamide + NAD+ → H+ + lipoamide + NADH  (cytosol)
   Genes: 547042.5.peg.1869

4. pyruvate dehydrogenase (lipoamide) (PDHa), EC 1.2.4.1
   H+ + lipoamide + pyruvate → S-Acetyldihydrolipoamide + CO2  (cytosol)

5. alcohol dehydrogenase (ethanol) (ALCD2x), EC 1.1.1.1, 1.1.1.71
   ethanol + NAD+ ⇌ acetaldehyde + H+ + NADH  (cytosol)
   Genes: 547042.5.peg.2154

6. Enolase (ENO), EC 4.2.1.11
   D-Glycerate 2-phosphate ⇌ H2O + Phosphoenolpyruvate  (cytosol)
   Genes: 547042.5.peg.239

7. Pyruvate Kinase (PYK), EC 2.7.1.40
   ADP + H+ + Phosphoenolpyruvate → ATP + pyruvate  (cytosol)
   Genes: 547042.5.peg.1562

8. Pyruvate,phosphate dikinase. (PPDK), EC 2.7.9.1
   ATP + phosphate + pyruvate → AMP + H+ + Phosphoenolpyruvate + Diphosphate  (cytosol)
   Genes: 547042.5.peg.611

9. aldose 1-epimerase (glucose), reversible (GALM1r)
   beta D-glucose ⇌ D-glucose  (cytosol)
   Genes: 547042.5.peg.3047

10. Hexokinase (D-Glucose:ATP) (HEX1), EC 2.7.1.1, 2.7.1.2
   ATP + D-glucose → ADP + D-Glucose 6-phosphate + H+  (cytosol)
   Genes: 547042.5.peg.2195 or 547042.5.peg.2945

11. alpha-D-Glucose 6-phosphate ketol-isomerase (G6PI), EC 5.1.3.15, 5.3.1.9
   D-Glucose 6-phosphate ⇌ beta-D-glucose 6-phosphate  (cytosol)
   Genes: 547042.5.peg.738

12. beta-D-Glucose 6-phosphate ketol-isomerase (G6PI3), EC 5.3.1.9
   beta-D-glucose 6-phosphate ⇌ D-Fructose 6-phosphate  (cytosol)
   Genes: 547042.5.peg.738

13. Phosphofructokinase (PFK), EC 2.7.1.11
   ATP + D-Fructose 6-phosphate → ADP + D-Fructose 1,6-bisphosphate + H+  (cytosol)
   Genes: 547042.5.peg.1789 or 547042.5.peg.1947 or 547042.5.peg.2704

14. Fructose-Bisphosphate Aldolase (FBA), EC 4.1.2.13
   D-Fructose 1,6-bisphosphate ⇌ Dihydroxyacetone phosphate + Glyceraldehyde 3-phosphate  (cytosol)
   Genes: 547042.5.peg.1628

15. Triose-Phosphate Isomerase (TPI), EC 5.3.1.1
   Dihydroxyacetone phosphate ⇌ Glyceraldehyde 3-phosphate  (cytosol)
   Genes: (547042.5.peg.2036 and 547042.5.peg.2037) or 547042.5.peg.2038

16. Glyceraldehyde-3-Phosphate Dehydrogenase (GAPD), EC 1.2.1.12, 1.2.1.59
   Glyceraldehyde 3-phosphate + NAD+ + phosphate ⇌ 3-Phospho-D-glyceroyl phosphate + H+ + NADH  (cytosol)
   Genes: 547042.5.peg.1046

17. Phosphoglycerate Kinase (PGK), EC 2.7.2.3
   3-Phospho-D-glycerate + ATP ⇌ 3-Phospho-D-glyceroyl phosphate + ADP  (cytosol)
   Genes: 547042.5.peg.2719

18. Fructose-Bisphosphatase (FBP), EC 3.1.3.11
   D-Fructose 1,6-bisphosphate + H2O → D-Fructose 6-phosphate + phosphate  (cytosol)
   Genes: 547042.5.peg.905

19. Pyrophosphate--fructose 6-phosphate 1-phosphotransferase, beta subunit (EC 2.7.1.90) (PFK(ppi))
   D-Fructose 6-phosphate + Diphosphate → D-Fructose 1,6-bisphosphate + H+ + phosphate  (cytosol)
   Genes: 547042.5.peg.2388

20. Glucose-6-Phosphate Isomerase (PGI), EC 5.3.1.9
   D-Glucose 6-phosphate ⇌ D-Fructose 6-phosphate  (cytosol)
   Genes: 547042.5.peg.738

21. phosphoglucomutase (PGMT2)
   beta D-Glucose 1-phosphate ⇌ beta-D-glucose 6-phosphate  (cytosol)
   Genes: 547042.5.peg.737

22. Phosphoglucomutase (PGMT), EC 5.4.2.2, 5.4.2.5, 5.4.2.8
   D-Glucose 1-phosphate ⇌ D-Glucose 6-phosphate  (cytosol)
   Genes: 547042.5.peg.1233

23. ATPD-glucose 6-phosphotransferase (HEXb)
   ATP + beta D-glucose → ADP + beta-D-glucose 6-phosphate + H+  (cytosol)
   Genes: 547042.5.peg.2195 or 547042.5.peg.2945

24. Phosphofructokinase (PFK_2), EC 2.7.1.11, 2.7.1.144, 2.7.1.56
   ATP + D-Tagatose 6-phosphate → ADP + H+ + D-Tagatose 1,6-biphosphate  (cytosol)
   Genes: 547042.5.peg.1789 or 547042.5.peg.1947 or 547042.5.peg.2704

25. Phosphoglycerate Mutase (PGM), EC 5.4.2.1, 5.4.2.11, 5.4.2.12
   D-Glycerate 2-phosphate ⇌ 3-Phospho-D-glycerate  (cytosol)
   Genes: 547042.5.peg.2119

Genes: 547042.5.peg.1817, 547042.5.peg.2154, 547042.5.peg.239, 547042.5.peg.1628, 547042.5.peg.905, 547042.5.peg.738, 547042.5.peg.3047, 547042.5.peg.1046, 547042.5.peg.2195, 547042.5.peg.2945, 547042.5.peg.1869, 547042.5.peg.1789, 547042.5.peg.1947, 547042.5.peg.2704, 547042.5.peg.2388, 547042.5.peg.2719, 547042.5.peg.2119, 547042.5.peg.1233, 547042.5.peg.737, 547042.5.peg.611, 547042.5.peg.1562, 547042.5.peg.2036, 547042.5.peg.2037, 547042.5.peg.2038